One subsystem of 676.375 (emmamglass/ProbioticsAndWomensHealth), a genome-scale metabolic model of Vibrio fluvialis: 4 reactions and 5 genes.
The model file names no subsystems; reactions are grouped by the subsystem or pathway that their identifiers have in BiGG, VMH, KEGG or MetaCyc, so a group may be only a fragment of its pathway.
Gene identifiers with a prefix, such as vfl:AL536_06860, appear to be sequence matches in KEGG and can belong to other species.

1. rxn07804, EC 1.-.-.-
   Trinitrotoluene + 2 NADPH + 2 H+ <=> 4-Hydroxylamino-2,6-dinitrotoluene + H2O + 2 NADP  (cytosol)
   Genes: vfl:AL536_06860 or vfl:AL536_00530 or vfl:AL536_02250 or vfl:AL536_12995

2. rxn07807, EC 1.-.-.-
   2 NADH + 2 H+ + Trinitrotoluene <=> H2O + 2 NAD + 4-Hydroxylamino-2,6-dinitrotoluene  (cytosol)
   Genes: vfl:AL536_06860 or vfl:AL536_00530 or vfl:AL536_02250 or vfl:AL536_12995

3. rxn07832, EC 1.-.-.-
   2 NADH + 2 H+ + Trinitrotoluene <=> 2-Hydroxylamino-4,6-dinitrotoluene + H2O + 2 NAD  (cytosol)
   Genes: vfl:AL536_06860 or vfl:AL536_00530 or vfl:AL536_02250 or vfl:AL536_12995

4. acetyl-CoA:2,4-diamino-6-nitrotoluene N-acetyltransferase, EC 2.3.1.5
   2,4-Diamino-6-nitrotoluene + Acetyl-CoA => 4-Acetamido-2-amino-6-nitrotoluene + CoA  (cytosol)
   Genes: mmal:CKJ54_02455

Subsystem: Nitrotoluene degradation